Lysine degradation in Bacillus cereus FRI-35
Subsystem of Path2Models BMID000000142360, a genome-scale metabolic model of Bacillus cereus FRI-35. It holds 6 reactions and 10 genes.
The model assigns no subsystems; reactions are grouped by the KEGG pathway of their KEGG reaction, so a group may be only a fragment of its pathway. Arrows are two-way because the pipeline did not curate directions.

reaction | equation | compartment | EC | gene rule | PMID
(S)-3-Hydroxybutanoyl-CoA:NAD+ oxidoreductase | H(+) + NADH(2-) + acetoacetyl-CoA(4-) <-> (S)-3-hydroxybutanoyl-CoA(4-) + NAD(+) | intracellular | 1.1.1.157, 1.1.1.211, 1.1.1.35 | BCK_10220 or BCK_08635 | -
(S)-3-Hydroxybutanoyl-CoA hydro-lyase | H2O + crotonoyl-CoA(4-) <-> (S)-3-hydroxybutanoyl-CoA(4-) | intracellular | 4.2.1.-, 4.2.1.116, 4.2.1.17, 4.2.1.55 | BCK_12610 | -
Acetyl-CoA:acetyl-CoA C-acetyltransferase | CoA + acetoacetyl-CoA(4-) <-> 2 acetyl-CoA(4-) | intracellular | 2.3.1.16, 2.3.1.9 | BCK_08630 or BCK_15090 or BCK_17120 | -
D-Lysine:2-oxocarboxylate aminotransferase | a 2-oxocarboxylate + D-lysinium(1+) <-> a D-amino acid + 6-amino-2-oxohexanoic acid zwitterion | intracellular | 2.6.1.21 | BCK_09220 or BCK_23555 | -
2-Oxoadipate:lipoamde 2-oxidoreductase(decarboxylating and acceptor-succinylating) | 2 H(+) + 2-oxoadipate(2-) + Enzyme N6-(lipoyl)lysine <-> CO(2) + [Dihydrolipoyllysine-residue succinyltransferase] S-glutaryldihydrolipoyllysine | intracellular | 1.2.4.2 | BCK_02050 | -
Glutaryl-CoA:dihydrolipoamide S-succinyltransferase | dihydrolipoylprotein + glutaryl-CoA(5-) <-> CoA + [Dihydrolipoyllysine-residue succinyltransferase] S-glutaryldihydrolipoyllysine | intracellular | 2.3.1.61 | BCK_02055 | -